A KEGG organism pathway
Organism: Leisingera sp. NJS201 (Prokaryotes > Bacteria > Alphaproteobacteria > Leisingera)
Genes are placed on KEGG's reference pathway by orthology. The organism may not use every step.

## Reaction sequence 1
1. 5-Phospho-alpha-D-ribose 1-diphosphate + L-Glutamine => 5-Phosphoribosylamine. 5-Phosphoribosylamine + Diphosphate + L-Glutamate <=> L-Glutamine + 5-Phospho-alpha-D-ribose 1-diphosphate + H2O (R01072, EC 2.4.2.14). Catalysed by amidophosphoribosyltransferase: ETW23_07075.
2. 5-Phosphoribosylamine => 5'-Phosphoribosylglycinamide. ATP + 5-Phosphoribosylamine + Glycine <=> ADP + Orthophosphate + 5'-Phosphoribosylglycinamide (R04144, EC 6.3.4.13). Catalysed by phosphoribosylamine---glycine ligase: purD (ETW23_12930).
3. 5'-Phosphoribosylglycinamide => 5'-Phosphoribosyl-N-formylglycinamide. 10-Formyltetrahydrofolate + 5'-Phosphoribosylglycinamide <=> Tetrahydrofolate + 5'-Phosphoribosyl-N-formylglycinamide (R04325, EC 2.1.2.2). Catalysed by phosphoribosylglycinamide formyltransferase 1: ETW23_11240.
4. 5'-Phosphoribosyl-N-formylglycinamide => 2-(Formamido)-N1-(5'-phosphoribosyl)acetamidine. ATP + 5'-Phosphoribosyl-N-formylglycinamide + L-Glutamine + H2O <=> ADP + Orthophosphate + 2-(Formamido)-N1-(5'-phosphoribosyl)acetamidine + L-Glutamate (R04463, EC 6.3.5.3). Catalysed by phosphoribosylformylglycinamidine synthase subunit PurS: purS (ETW23_11180); phosphoribosylformylglycinamidine synthase subunit PurQ / glutaminase: purQ (ETW23_11175); phosphoribosylformylglycinamidine synthase subunit PurL: purL (ETW23_10005).
5. 2-(Formamido)-N1-(5'-phosphoribosyl)acetamidine => Aminoimidazole ribotide. ATP + 2-(Formamido)-N1-(5'-phosphoribosyl)acetamidine <=> ADP + Orthophosphate + Aminoimidazole ribotide (R04208, EC 6.3.3.1). Catalysed by phosphoribosylformylglycinamidine cyclo-ligase: ETW23_11245.
6. Aminoimidazole ribotide => 5-Carboxyamino-1-(5-phospho-D-ribosyl)imidazole. ATP + Aminoimidazole ribotide + HCO3- <=> ADP + Orthophosphate + 5-Carboxyamino-1-(5-phospho-D-ribosyl)imidazole (R07404, EC 6.3.4.18). Catalysed by 5-(carboxyamino)imidazole ribonucleotide synthase: ETW23_13645.
7. 5-Carboxyamino-1-(5-phospho-D-ribosyl)imidazole <=> 1-(5-Phospho-D-ribosyl)-5-amino-4-imidazolecarboxylate (R07405, EC 5.4.99.18). Catalysed by 5-(carboxyamino)imidazole ribonucleotide mutase: purE (ETW23_13640).
8. 1-(5-Phospho-D-ribosyl)-5-amino-4-imidazolecarboxylate <=> 1-(5'-Phosphoribosyl)-5-amino-4-(N-succinocarboxamide)-imidazole. ATP + 1-(5-Phospho-D-ribosyl)-5-amino-4-imidazolecarboxylate + L-Aspartate <=> ADP + Orthophosphate + 1-(5'-Phosphoribosyl)-5-amino-4-(N-succinocarboxamide)-imidazole (R04591, EC 6.3.2.6). Catalysed by phosphoribosylaminoimidazole-succinocarboxamide synthase: ETW23_11185.
9. 1-(5'-Phosphoribosyl)-5-amino-4-(N-succinocarboxamide)-imidazole <=> 1-(5'-Phosphoribosyl)-5-amino-4-imidazolecarboxamide. 1-(5'-Phosphoribosyl)-5-amino-4-(N-succinocarboxamide)-imidazole <=> Fumarate + 1-(5'-Phosphoribosyl)-5-amino-4-imidazolecarboxamide (R04559, EC 4.3.2.2). Catalysed by adenylosuccinate lyase: ETW23_10605.
10. 1-(5'-Phosphoribosyl)-5-amino-4-imidazolecarboxamide => 1-(5'-Phosphoribosyl)-5-formamido-4-imidazolecarboxamide. 10-Formyltetrahydrofolate + 1-(5'-Phosphoribosyl)-5-amino-4-imidazolecarboxamide <=> Tetrahydrofolate + 1-(5'-Phosphoribosyl)-5-formamido-4-imidazolecarboxamide (R04560, EC 2.1.2.3). Catalysed by phosphoribosylaminoimidazolecarboxamide formyltransferase / IMP cyclohydrolase: purH (ETW23_19245).
11. 1-(5'-Phosphoribosyl)-5-formamido-4-imidazolecarboxamide <=> IMP. IMP + H2O <=> 1-(5'-Phosphoribosyl)-5-formamido-4-imidazolecarboxamide (R01127, EC 3.5.4.10). Catalysed by phosphoribosylaminoimidazolecarboxamide formyltransferase / IMP cyclohydrolase: purH.

## Reaction sequence 2 (genes listed for only part of it)
1. AMP => IMP. Reaction R00181. No gene is listed for this step.
2. IMP => Inosine. IMP + H2O <=> Inosine + Orthophosphate (R01126, EC 3.1.3.5). Catalysed by 5'/3'-nucleotidase: surE (ETW23_07055); 5'-nucleotidase / UDP-sugar diphosphatase: ETW23_08185.
3. From the substrate of step 1: AMP => Adenosine. AMP + H2O <=> Adenosine + Orthophosphate (R00183, EC 3.1.3.5). Catalysed by 5'/3'-nucleotidase: surE; 5'-nucleotidase / UDP-sugar diphosphatase: ETW23_08185.
4. Adenosine => Inosine. Adenosine + H2O <=> Inosine + Ammonia (R01560, EC 3.5.4.4). Catalysed by purine-nucleoside/S-methyl-5'-thioadenosine phosphorylase / adenosine deaminase: pgeF (ETW23_13555).
5. Inosine <=> Hypoxanthine. Inosine + Orthophosphate <=> Hypoxanthine + alpha-D-Ribose 1-phosphate (R01863, EC 2.4.2.1). Catalysed by purine-nucleoside phosphorylase: deoD (ETW23_15975); purine-nucleoside/S-methyl-5'-thioadenosine phosphorylase / adenosine deaminase: pgeF.
6. Hypoxanthine => Xanthine. Hypoxanthine + NAD+ + H2O <=> Xanthine + NADH + H+ (R01768, EC 1.17.1.4). Catalysed by xanthine dehydrogenase small subunit: xdhA (ETW23_24040), xdhA (ETW23_14255); xanthine dehydrogenase large subunit: xdhB (ETW23_24035).
7. Xanthine => Urate. Xanthine + NAD+ + H2O <=> Urate + NADH + H+ (R02103, EC 1.17.1.4). Catalysed by xanthine dehydrogenase small subunit: xdhA; xanthine dehydrogenase large subunit: xdhB.

## Reaction sequence 3
1. IMP => N6-(1,2-Dicarboxyethyl)-AMP. GTP + IMP + L-Aspartate <=> GDP + Orthophosphate + N6-(1,2-Dicarboxyethyl)-AMP (R01135, EC 6.3.4.4). Catalysed by adenylosuccinate synthase: ETW23_13050.
2. N6-(1,2-Dicarboxyethyl)-AMP => AMP. N6-(1,2-Dicarboxyethyl)-AMP <=> Fumarate + AMP (R01083, EC 4.3.2.2). Catalysed by adenylosuccinate lyase: ETW23_10605.
3. AMP <=> ADP. ATP + AMP <=> 2 ADP (R00127, EC 2.7.4.3). Catalysed by adenylate kinase: ETW23_08655, ETW23_17680.
4. ADP <=> ATP. ATP + NDP <=> ADP + Nucleoside triphosphate (R00331, EC 2.7.4.6). Catalysed by nucleoside-diphosphate kinase: ETW23_11380.

## Reaction sequence 4
1. GMP => Guanosine. GMP + H2O <=> Guanosine + Orthophosphate (R01227, EC 3.1.3.5). Catalysed by 5'/3'-nucleotidase: surE; 5'-nucleotidase / UDP-sugar diphosphatase: ETW23_08185.
2. Guanosine <=> Guanine. Guanosine + Orthophosphate <=> Guanine + alpha-D-Ribose 1-phosphate (R02147, EC 2.4.2.1). Catalysed by purine-nucleoside phosphorylase: deoD; purine-nucleoside/S-methyl-5'-thioadenosine phosphorylase / adenosine deaminase: pgeF.
3. Guanine => Xanthine. Guanine + H2O <=> Xanthine + Ammonia (R01676, EC 3.5.4.3). Catalysed by guanine deaminase: guaD (ETW23_24020), guaD (ETW23_12570).
4. Xanthine => Urate. Reaction R02103 (xdhA, xdhB), as in step 7 of reaction sequence 2.

## Reaction sequence 5 (genes listed for only part of it)
1. IMP => Xanthosine 5'-phosphate. IMP + NAD+ + H2O <=> Xanthosine 5'-phosphate + NADH + H+ (R01130, EC 1.1.1.205). Catalysed by IMP dehydrogenase: guaB (ETW23_09300).
2. Xanthosine 5'-phosphate => GMP. ATP + Xanthosine 5'-phosphate + Ammonia <=> AMP + Diphosphate + GMP (R01230, EC 6.3.5.2). Catalysed by GMP synthase (glutamine-hydrolysing): ETW23_15245. Alternatively: ATP + Xanthosine 5'-phosphate + L-Glutamine + H2O <=> AMP + Diphosphate + GMP + L-Glutamate (R01231, EC 6.3.5.2). Catalysed by GMP synthase (glutamine-hydrolysing): ETW23_15245.
3. GMP <=> GDP. Reaction R00332. No gene is listed for this step.
4. GDP <=> GTP. ATP + GDP <=> ADP + GTP (R00330, EC 2.7.4.6). Catalysed by nucleoside-diphosphate kinase: ETW23_11380.

## Reaction sequence 6
1. ADP => dADP. dADP + Thioredoxin disulfide + H2O <=> Thioredoxin + ADP (R02017, EC 1.17.4.1). Catalysed by ribonucleoside-diphosphate reductase alpha chain: ETW23_10175, ETW23_14135.
2. dADP <=> dATP. ATP + dADP <=> ADP + dATP (R01137, EC 2.7.4.6). Catalysed by nucleoside-diphosphate kinase: ETW23_11380.
3. New starting compound: GDP => dGDP. dGDP + Thioredoxin disulfide + H2O <=> GDP + Thioredoxin (R02019, EC 1.17.4.1). Catalysed by ribonucleoside-diphosphate reductase alpha chain: ETW23_10175, ETW23_14135.
4. dGDP <=> dGTP. ATP + dGDP <=> ADP + dGTP (R01857, EC 2.7.4.6). Catalysed by nucleoside-diphosphate kinase: ETW23_11380.
5. New starting compound: CDP => dCDP. dCDP + Thioredoxin disulfide + H2O <=> Thioredoxin + CDP (R02024, EC 1.17.4.1). Catalysed by ribonucleoside-diphosphate reductase alpha chain: ETW23_10175, ETW23_14135.
6. dCDP => dCTP. ATP + dCDP <=> ADP + dCTP (R02326, EC 2.7.4.6). Catalysed by nucleoside-diphosphate kinase: ETW23_11380.
7. New starting compound: UDP => dUDP. dUDP + Thioredoxin disulfide + H2O <=> Thioredoxin + UDP (R02018, EC 1.17.4.1). Catalysed by ribonucleoside-diphosphate reductase alpha chain: ETW23_10175, ETW23_14135.
8. dUDP => dUTP. ATP + dUDP <=> ADP + dUTP (R02331, EC 2.7.4.6). Catalysed by nucleoside-diphosphate kinase: ETW23_11380.

## Further reactions
- 5-Hydroxyisourate => 5-Hydroxy-2-oxo-4-ureido-2,5-dihydro-1H-imidazole-5-carboxylate. 5-Hydroxyisourate + H2O <=> 5-Hydroxy-2-oxo-4-ureido-2,5-dihydro-1H-imidazole-5-carboxylate (R06601, EC 3.5.2.17). Catalysed by 5-hydroxyisourate hydrolase: uraH (ETW23_24065).
- (S)-Allantoin <=> Allantoate. (S)-Allantoin + H2O <=> Allantoate (R02425, EC 3.5.2.5). Catalysed by allantoinase: puuE (ETW23_24070).
- D-Ribose 5-phosphate => 5-Phospho-alpha-D-ribose 1-diphosphate. ATP + D-Ribose 5-phosphate <=> AMP + 5-Phospho-alpha-D-ribose 1-diphosphate (R01049, EC 2.7.6.1). Catalysed by ribose-phosphate pyrophosphokinase: prs (ETW23_03645), ETW23_13770.
- 1-(5'-Phosphoribosyl)-5-amino-4-imidazolecarboxamide <=> 5-Amino-4-imidazolecarboxyamide. 1-(5'-Phosphoribosyl)-5-amino-4-imidazolecarboxamide + Diphosphate <=> 5-Amino-4-imidazolecarboxyamide + 5-Phospho-alpha-D-ribose 1-diphosphate (R04378, EC 2.4.2.7). Catalysed by adenine phosphoribosyltransferase: ETW23_04715.
- AMP => Adenine. AMP + H2O <=> Adenine + D-Ribose 5-phosphate (R00182, EC 3.2.2.4). Catalysed by AMP nucleosidase: ETW23_19805.
- Adenine => Hypoxanthine. Adenine + H2O <=> Hypoxanthine + Ammonia (R01244, EC 3.5.4.2). Catalysed by adenine deaminase: ade (ETW23_19800).
- Hypoxanthine => IMP. IMP + Diphosphate <=> Hypoxanthine + 5-Phospho-alpha-D-ribose 1-diphosphate (R01132, EC 2.4.2.8). Catalysed by hypoxanthine phosphoribosyltransferase: hpt (ETW23_08990).
- Adenine <=> Deoxyadenosine. Deoxyadenosine + Orthophosphate <=> Adenine + 2-Deoxy-D-ribose 1-phosphate (R02557, EC 2.4.2.1). Catalysed by purine-nucleoside phosphorylase: deoD.
- dAMP <=> dADP. ATP + dAMP <=> ADP + dADP (R01547, EC 2.7.4.3). Catalysed by adenylate kinase: ETW23_08655, ETW23_17680.
- dAMP <=> Deoxyadenosine. dAMP + H2O <=> Deoxyadenosine + Orthophosphate (R02088, EC 3.1.3.5, 3.1.3.89). Catalysed by 5'/3'-nucleotidase: surE; 5'-nucleotidase: ETW23_20040; 5'-nucleotidase / UDP-sugar diphosphatase: ETW23_08185.
- Deoxyinosine <=> Hypoxanthine. Deoxyinosine + Orthophosphate <=> Hypoxanthine + 2-Deoxy-D-ribose 1-phosphate (R02748, EC 2.4.2.1). Catalysed by purine-nucleoside phosphorylase: deoD.
- AMP <=> Adenine. AMP + Diphosphate <=> Adenine + 5-Phospho-alpha-D-ribose 1-diphosphate (R00190, EC 2.4.2.7). Catalysed by adenine phosphoribosyltransferase: ETW23_04715.
- Adenosine <=> Adenine. Adenosine + Orthophosphate <=> Adenine + alpha-D-Ribose 1-phosphate (R01561, EC 2.4.2.1). Catalysed by purine-nucleoside phosphorylase: deoD; purine-nucleoside/S-methyl-5'-thioadenosine phosphorylase / adenosine deaminase: pgeF.
- Xanthine => Xanthosine 5'-phosphate. Xanthosine 5'-phosphate + Diphosphate <=> Xanthine + 5-Phospho-alpha-D-ribose 1-diphosphate (R02142, EC 2.4.2.22, 2.4.2.8). Catalysed by hypoxanthine phosphoribosyltransferase: hpt; xanthine phosphoribosyltransferase: ETW23_10145.
- Xanthosine 5'-phosphate => Xanthosine. Xanthosine 5'-phosphate + H2O <=> Xanthosine + Orthophosphate (R02719, EC 3.1.3.5). Catalysed by 5'/3'-nucleotidase: surE; 5'-nucleotidase / UDP-sugar diphosphatase: ETW23_08185.
- Xanthosine <=> Xanthine. Xanthosine + Orthophosphate <=> Xanthine + alpha-D-Ribose 1-phosphate (R02297, EC 2.4.2.1). Catalysed by purine-nucleoside phosphorylase: deoD.
- (S)-Ureidoglycolate <=> Urea + Glyoxylate. (S)-Ureidoglycolate <=> Glyoxylate + Urea (R00776, EC 4.3.2.3). Catalysed by ureidoglycolate lyase: ETW23_24075.
- ATP => AMP. ATP + H2O <=> AMP + Diphosphate (R00087, EC 3.6.1.9). Catalysed by nucleoside triphosphate diphosphatase: ETW23_11510.
- ATP => 3',5'-Cyclic AMP. ATP <=> 3',5'-Cyclic AMP + Diphosphate (R00089, EC 4.6.1.1). Catalysed by adenylate cyclase: ETW23_08895, ETW23_12025, ETW23_13585, ETW23_17130, ETW23_18410, ETW23_20845, ETW23_20875.
- 3',5'-Cyclic AMP => AMP. 3',5'-Cyclic AMP + H2O <=> AMP (R00191, EC 3.1.4.53). Catalysed by 3',5'-cyclic-AMP phosphodiesterase: ETW23_07460.
- Guanine => GMP. GMP + Diphosphate <=> Guanine + 5-Phospho-alpha-D-ribose 1-diphosphate (R01229, EC 2.4.2.22, 2.4.2.8). Catalysed by hypoxanthine phosphoribosyltransferase: hpt; xanthine phosphoribosyltransferase: ETW23_10145.
- dGTP => dGMP. dGTP + H2O <=> dGMP + Diphosphate (R01855, EC 3.6.1.-). Catalysed by XTP/dITP diphosphohydrolase: rdgB (ETW23_20220).
- dGMP <=> Deoxyguanosine. dGMP + H2O <=> Deoxyguanosine + Orthophosphate (R01968, EC 3.1.3.5, 3.1.3.89). Catalysed by 5'/3'-nucleotidase: surE; 5'-nucleotidase: ETW23_20040; 5'-nucleotidase / UDP-sugar diphosphatase: ETW23_08185.
- N6-Succino-2-amino-2'-deoxyadenylate => dZMP. N6-Succino-2-amino-2'-deoxyadenylate <=> dZMP + Fumarate (R12851, EC 4.3.2.2). Catalysed by adenylosuccinate lyase: ETW23_10605.
- dZDP => dZTP. dZDP + ATP <=> dZTP + ADP (R12853, EC 2.7.4.6). Catalysed by nucleoside-diphosphate kinase: ETW23_11380.
- Deoxyguanosine <=> Guanine. Deoxyguanosine + Orthophosphate <=> Guanine + 2-Deoxy-D-ribose 1-phosphate (R01969, EC 2.4.2.1). Catalysed by purine-nucleoside phosphorylase: deoD.
- dGTP => Deoxyguanosine. dGTP + H2O <=> Deoxyguanosine + Triphosphate (R01856, EC 3.1.5.1). Catalysed by dGTPase: ETW23_11725, dgt (ETW23_18035).
- GTP => GMP. GTP + H2O <=> GMP + Diphosphate (R00426, EC 3.6.1.9). Catalysed by nucleoside triphosphate diphosphatase: ETW23_11510.
- GTP => Guanosine 3'-diphosphate 5'-triphosphate. ATP + GTP <=> AMP + Guanosine 3'-diphosphate 5'-triphosphate (R00429, EC 2.7.6.5). Catalysed by GTP diphosphokinase / guanosine-3',5'-bis(diphosphate) 3'-diphosphatase: ETW23_18115.
- Guanosine 3'-diphosphate 5'-triphosphate <=> Guanosine 3',5'-bis(diphosphate). Guanosine 3'-diphosphate 5'-triphosphate + H2O <=> Guanosine 3',5'-bis(diphosphate) + Orthophosphate (R03409, EC 3.6.1.11, 3.6.1.40). Catalysed by exopolyphosphatase / guanosine-5'-triphosphate,3'-diphosphate pyrophosphatase: ETW23_09755, ETW23_12345.
- Guanosine 3',5'-bis(diphosphate) <=> GDP. Guanosine 3',5'-bis(diphosphate) + H2O <=> GDP + Diphosphate (R00336, EC 3.1.7.2). Catalysed by GTP diphosphokinase / guanosine-3',5'-bis(diphosphate) 3'-diphosphatase: ETW23_18115.
- GTP => 3',5'-Cyclic GMP. GTP <=> 3',5'-Cyclic GMP + Diphosphate (R00434, EC 4.6.1.1). Catalysed by adenylate cyclase: ETW23_08895, ETW23_12025, ETW23_13585, ETW23_17130, ETW23_18410, ETW23_20845, ETW23_20875.
- IDP <=> ITP. ATP + IDP <=> ADP + ITP (R00722, EC 2.7.4.6). Catalysed by nucleoside-diphosphate kinase: ETW23_11380.
- ITP => IMP. ITP + H2O <=> IMP + Diphosphate (R00720, EC 3.6.1.66). Catalysed by XTP/dITP diphosphohydrolase: rdgB; nucleoside triphosphate diphosphatase: ETW23_11510.
- ADP-ribose => D-Ribose 5-phosphate. ADP-ribose + H2O <=> AMP + D-Ribose 5-phosphate (R01054, EC 3.6.1.13, 3.6.1.-). Catalysed by ADP-ribose diphosphatase: ETW23_11030.
- alpha-D-Ribose 1-phosphate <=> D-Ribose 5-phosphate (R01057, EC 5.4.2.2, 5.4.2.7). Catalysed by phosphopentomutase: ETW23_08070; phosphomannomutase / phosphoglucomutase: ETW23_13370.
- XTP => Xanthosine 5'-phosphate. XTP + H2O <=> Xanthosine 5'-phosphate + Diphosphate (R02720, EC 3.6.1.66). Catalysed by XTP/dITP diphosphohydrolase: rdgB.
- dIDP <=> dITP. ATP + dIDP <=> ADP + dITP (R03530, EC 2.7.4.6). Catalysed by nucleoside-diphosphate kinase: ETW23_11380.
- dITP => 2'-Deoxyinosine 5'-phosphate. dITP + H2O <=> 2'-Deoxyinosine 5'-phosphate + Diphosphate (R03531, EC 3.6.1.66). Catalysed by XTP/dITP diphosphohydrolase: rdgB.
- 2',3'-Cyclic AMP => 3'-AMP. 2',3'-Cyclic AMP + H2O <=> 3'-AMP (R03537, EC 3.1.4.16). Catalysed by 2',3'-cyclic-nucleotide 2'-phosphodiesterase / 3'-nucleotidase: ETW23_16760; 2',3'-cyclic-nucleotide 2'-phosphodiesterase: ETW23_12555.
- 3'-AMP => Adenosine. 3'-AMP + H2O <=> Adenosine + Orthophosphate (R01562, EC 3.1.3.6). Catalysed by 2',3'-cyclic-nucleotide 2'-phosphodiesterase / 3'-nucleotidase: ETW23_16760; 5'/3'-nucleotidase: surE.
- 2',3'-Cyclic GMP => Guanosine 3'-phosphate. 2',3'-Cyclic GMP + H2O <=> Guanosine 3'-phosphate (R05135, EC 3.1.4.16). Catalysed by 2',3'-cyclic-nucleotide 2'-phosphodiesterase / 3'-nucleotidase: ETW23_16760; 2',3'-cyclic-nucleotide 2'-phosphodiesterase: ETW23_12555.
- Guanosine 3'-phosphate => Guanosine. Guanosine 3'-phosphate + H2O <=> Guanosine + Orthophosphate (R02148, EC 3.1.3.6). Catalysed by 2',3'-cyclic-nucleotide 2'-phosphodiesterase / 3'-nucleotidase: ETW23_16760; 5'/3'-nucleotidase: surE.
- Sulfate => Adenylyl sulfate. ATP + Sulfate <=> Diphosphate + Adenylyl sulfate (R00529, EC 2.7.7.4). Catalysed by sulfate adenylyltransferase: ETW23_13590.

This pathway is Purine metabolism - Leisingera sp. NJS201.
KEGG pathway lev00230
Class: Metabolism > Nucleotide metabolism

## Modules complete in this genome
- De novo purine biosynthesis, PRPP + glutamine => IMP (M00048)
- Adenine ribonucleotide biosynthesis, IMP => ADP,ATP (M00049)
- PRPP biosynthesis, ribose-5P => PRPP (M00005)
- Guanine ribonucleotide degradation, GMP => Urate (M00959)
- Adenine ribonucleotide degradation, AMP => Urate (M00958)
